Path2Models BMID000000141016: Glutathione metabolism
Organism: Thermodesulfobacterium sp. (strain OPB45)
4 reactions and 3 genes.
The model assigns no subsystems; reactions are grouped by the KEGG pathway of their KEGG reaction, so a group may be only a fragment of its pathway. Arrows are two-way because the pipeline did not curate directions.

- H(+) + 5'-S-methyl-5'-thioadenosine + spermine(4+) <-> spermidine(3+) + S-adenosylmethioninaminium in the intracellular. S-adenosylmethioninamine:spermidine 3-aminopropyltransferase (EC 2.5.1.16, 2.5.1.22), encoded by TOPB45_0231 or TOPB45_0740.
- H(+) + spermidine(3+) + 5'-S-methyl-5'-thioadenosine <-> putrescine + S-adenosylmethioninaminium in the intracellular. S-adenosylmethioninamine:putrescine 3-aminopropyltransferase (EC 2.5.1.16), encoded by TOPB45_0231 or TOPB45_0740.
- H(+) + 5'-S-methyl-5'-thioadenosine + aminopropylcadaverine <-> S-adenosylmethioninaminium + cadaverine in the intracellular. S-adenosylmethioninamine:cadaverine 3-aminopropyltransferase (EC 2.5.1.16), encoded by TOPB45_0231 or TOPB45_0740.
- CO(2) + 2-oxoglutarate + NADPH <-> NADP(+) + isocitrate(3-) in the intracellular. Isocitrate:NADP+ oxidoreductase (decarboxylating) (EC 1.1.1.42), encoded by TOPB45_1434.